Fructose and mannose metabolism in Cutibacterium acnes HL027PA1
Subsystem of AGORA2 Cutibacterium acnes HL027PA1, a genome-scale metabolic model of Cutibacterium acnes HL027PA1, version 2.01. It holds 19 reactions and 50 genes.

1. ATP:D-allose 6-phosphotransferase
   D-Allose + ATP <=> ADP + D-Allose 6-phosphate + proton  (cytosol)
   Genes: WP_002520522.1

2. D-Fructose 2-phosphate phosphatase
   beta-D-Fructose 2-phosphate + Water <=> D-Fructose + proton + hydrogenphosphate  (cytosol)
   Genes: WP_032505200.1

3. Hexokinase (D-Fructose:ATP), EC 2.7.1.1, 2.7.1.4
   ATP + D-Fructose => ADP + D-Fructose 6-phosphate + proton  (cytosol)

4. ADP:D-fructose-6-phosphate 1-phosphotransferase
   ADP + D-Fructose 6-phosphate <=> AMP + D-Fructose 1,6-bisphosphate + proton  (cytosol)
   Genes: HMPREF9609_RS04420 or HMPREF9609_RS05300 or WP_002515739.1 or WP_002524936.1

5. Mannose-6-Phosphate Isomerase, EC 5.3.1.8
   D-Mannose 6-phosphate <=> D-Fructose 6-phosphate  (cytosol)
   Genes: (HMPREF9609_RS02400 or HMPREF9609_RS04465 or HMPREF9609_RS09555) or (WP_002515893.1 or WP_002529673.1)

6. Ketohexokinase, EC 2.7.1.3
   ATP + D-Fructose => ADP + D-Fructose 1-phosphate + proton  (cytosol)
   Genes: HMPREF9609_RS10955

7. D-Fructose 1-Phosphate D-Glyceraldehyde-3-Phosphate-Lyase, EC 4.1.2.13
   D-Fructose 1-phosphate <=> Dihydroxyacetone phosphate + D-Glyceraldehyde  (cytosol)
   Genes: HMPREF9609_RS09815

8. Triokinase, EC 2.7.1.28
   ATP + D-Glyceraldehyde => ADP + Glyceraldehyde 3-phosphate + proton  (cytosol)
   Genes: HMPREF9609_RS05900 or HMPREF9609_RS05860 or HMPREF9609_RS12700 or HMPREF9609_RS0111515 or HMPREF9609_RS13040 or HMPREF9609_RS03335 or HMPREF9609_RS04300 or HMPREF9609_RS06970 or HMPREF9609_RS07020 or HMPREF9609_RS03645 or HMPREF9609_RS06980 or HMPREF9609_RS08420 or HMPREF9609_RS08905 or HMPREF9609_RS12935 or WP_073842130.1 or HMPREF9609_RS12485 or HMPREF9609_RS05185 or HMPREF9609_RS07710 or HMPREF9609_RS06680 or HMPREF9609_RS04770

9. xylose isomerase, EC 5.3.1.5
   D-glucose <=> D-Fructose  (cytosol)
   Genes: HMPREF9609_RS09305 or WP_002524466.1

10. ATP:erythritol 4-phosphotransferase
   ATP + Erythritol <=> ADP + D-Erythritol 4-phosphate  (cytosol)
   Genes: WP_002524547.1 or HMPREF9609_RS04745

11. Fructose-2, 6-Bisphosphate 2-Phosphatase, EC 3.1.3.46
   beta-D-fructofuranose 2,6-bisphosphate(4-) + Water => D-Fructose 6-phosphate + hydrogenphosphate  (cytosol)
   Genes: HMPREF9609_RS09480 or HMPREF9609_RS09485

12. L-fucose isomerase, EC 5.3.1.25
   L-fucose <=> L-fuculose  (cytosol)
   Genes: HMPREF9609_RS01385 or HMPREF9609_RS01380

13. Fucokinase, EC 2.7.1.52
   ATP + L-fucose => ADP + L-Fucose 1-phosphate + proton  (cytosol)
   Genes: HMPREF9609_RS03780 or WP_002550552.1

14. mannose-1-phosphate guanylyltransferase, EC 2.7.7.13
   GTP + proton + D-Mannose 1-phosphate => GDP-alpha-D-mannose(2-) + Diphosphate  (cytosol)
   Genes: (WP_002524863.1 or HMPREF9609_RS10050) or (WP_002524863.1 or HMPREF9609_RS10050)

15. mannitol:NAD+ 1-oxidoreductase
   D-Mannitol + Nicotinamide adenine dinucleotide <=> proton + D-Mannose + Nicotinamide adenine dinucleotide - reduced  (cytosol)
   Genes: WP_002518532.1

16. Hexokinase (D-Mannose:ATP), EC 2.7.1.1, 2.7.1.7
   ATP + D-Mannose => ADP + proton + D-Mannose 6-phosphate  (cytosol)

17. Phosphomannomutase, EC 5.4.2.8
   D-Mannose 1-phosphate <=> D-Mannose 6-phosphate  (cytosol)
   Genes: WP_002516528.1

18. D-Sorbitol Dehydrogenase (D-Fructose Producing), EC 1.1.1.14, 1.1.1.15
   Nicotinamide adenine dinucleotide + D-glucitol => D-Fructose + proton + Nicotinamide adenine dinucleotide - reduced  (cytosol)
   Genes: HMPREF9609_RS06745

19. salicylaldehyde:NAD+ oxidoreductase
   Water + Nicotinamide adenine dinucleotide + Salicylaldehyde <=> 2 proton + Nicotinamide adenine dinucleotide - reduced + Salicylic acid, o-Hydroxybenzoic acid  (cytosol)
   Genes: HMPREF9609_RS02995 or WP_002517116.1